One subsystem of AGORA2 Bacteroides fragilis YCH46, a genome-scale metabolic model of Bacteroides fragilis YCH46, version 2.01: 4 reactions and 3 genes.

1. Dimethylallyltranstransferase, EC 2.5.1.1
   Dimethylallyl diphosphate + Isopentenyl diphosphate → Geranyl diphosphate + Diphosphate  (cytosol)
   Genes: (6666666.58861.peg.140 or 6666666.58861.peg.3867) and 6666666.58861.peg.140 and (6666666.58861.peg.140 or 6666666.58861.peg.3867) and (6666666.58861.peg.140 or 6666666.58861.peg.3867)

2. Geranyltranstransferase, EC 2.5.1.10
   Geranyl diphosphate + Isopentenyl diphosphate → Farnesyl diphosphate + Diphosphate  (cytosol)
   Genes: (6666666.58861.peg.140 or 6666666.58861.peg.3867) and 6666666.58861.peg.140 and (6666666.58861.peg.140 or 6666666.58861.peg.3867) and (6666666.58861.peg.140 or 6666666.58861.peg.3867)

3. Farnesyltranstransferase, EC 2.5.1.29
   Farnesyl diphosphate + Isopentenyl diphosphate → 2-trans,6-trans,10-trans-geranylgeranyl diphosphate(3-) + Diphosphate  (cytosol)
   Genes: 6666666.58861.peg.140 or (6666666.58861.peg.140 or 6666666.58861.peg.3867)

4. Farnesyltranstransferase (Trans, Trans, Cis-Geranylgeranyl Diphosphate-Generating), EC 2.5.1.-
   Farnesyl diphosphate + Isopentenyl diphosphate → Diphosphate + trans,trans,cis-Geranylgeranyl diphosphate  (cytosol)
   Genes: 6666666.58861.peg.559

Genes: 6666666.58861.peg.140, 6666666.58861.peg.3867, 6666666.58861.peg.559

Subsystem: Cholesterol metabolism